A KEGG organism pathway
Organism: Cryptococcus deneoformans B-3501A (Eukaryotes > Fungi > Basidiomycetes > Tremellomycetes)
Genes are placed on KEGG's reference pathway by orthology. The organism may not use every step.

## Genes
CNBB3750: hypothetical protein [K12811; EC 5.6.2.7]
CNBA7000: hypothetical protein [K12812; EC 5.6.2.7]
CNBC4850: hypothetical protein [K12813; EC 5.6.2.6]
CNBE2430: hypothetical protein [K12815; EC 5.6.2.6]
CNBG2460: hypothetical protein [K12816]
CNBF3930: hypothetical protein [K12817]
CNBD5400: hypothetical protein [K12818; EC 5.6.2.6]
CNBD3490: hypothetical protein [K12819]
CNBF0920: hypothetical protein [K12820; EC 5.6.2.6]
CNBJ0810: hypothetical protein [K11086]
CNBB5470: hypothetical protein [K11087]
CNBB2650: hypothetical protein [K11096]
CNBB0430: hypothetical protein [K11088]
CNBH2790: hypothetical protein [K11097]
CNBD3130: hypothetical protein [K11098]
CNBJ0090: hypothetical protein [K11099]
CNBA1240: hypothetical protein [K11093]
CNBH0600: hypothetical protein [K11095]
CNBF0930: hypothetical protein [K12821]
CNBC6660: hypothetical protein [K12822]
CNBF3470: hypothetical protein [K12823; EC 5.6.2.7]
CNBA0500: hypothetical protein [K12824]
CNBA1350: hypothetical protein [K12824]
CNBF4200: hypothetical protein [K11092]
CNBN0220: hypothetical protein [K11094]
CNBA0990: hypothetical protein [K12825]
CNBD4070: hypothetical protein [K12826]
CNBC0860: hypothetical protein [K12827]
CNBH1080: hypothetical protein [K12828]
CNBG1660: hypothetical protein [K12829]
CNBA4270: hypothetical protein [K12830]
CNBI2230: hypothetical protein [K12831]
CNBI0460: hypothetical protein [K12833]
CNBF1760: hypothetical protein [K12834]
CNBH1370: hypothetical protein [K12836]
CNBF3460: hypothetical protein [K12837]
CNBC4000: hypothetical protein [K12839]
CNBA2680: hypothetical protein [K12840]
CNBF1480: hypothetical protein [K12842]
CNBC5480: hypothetical protein [K12621]
CNBA7410: hypothetical protein [K12622]
CNBC2050: hypothetical protein [K12623]
CNBA0080: hypothetical protein [K12624]
CNBN1460: hypothetical protein [K12625]
CNBI2880: hypothetical protein [K12626]
CNBA5220: hypothetical protein [K12627]
CNBC4230: hypothetical protein [K12843]
CNBD0830: hypothetical protein [K12662]
CNBJ0970: hypothetical protein [K09567; EC 5.2.1.8]
CNBB0260: hypothetical protein [K12844]
CNBG3280: small nucleolar ribonucleoprotein SNU13 [K12845]
CNBG0880: hypothetical protein [K12846]
CNBC5990: hypothetical protein [K12847]
CNBH3500: hypothetical protein [K11984]
CNBL0200: hypothetical protein [K12848]
CNBD3110: hypothetical protein [K12849]
CNBD4190: hypothetical protein [K12852]
CNBF0560: hypothetical protein [K12854; EC 5.6.2.6]
CNBA0690: hypothetical protein [K12855]
CNBA1310: hypothetical protein [K12856]
CNBG4530: hypothetical protein [K12857]
CNBA6450: hypothetical protein [K12858; EC 5.6.2.7]
CNBH1520: hypothetical protein [K12859]
CNBC4860: hypothetical protein [K10599; EC 2.3.2.27]
CNBK1950: hypothetical protein [K12860]
CNBF1860: hypothetical protein [K12861]
CNBG1700: hypothetical protein [K12862]
CNBN0430: hypothetical protein [K12863]
CNBI3540: hypothetical protein [K12864]
CNBC4700: hypothetical protein [K03283]
CNBC4920: hypothetical protein [K03283]
CNBA3060: hypothetical protein [K03283]
CNBD1170: hypothetical protein [K03283]
CNBL0780: hypothetical protein [K06063]
CNBE1250: hypothetical protein [K12867]
CNBL0290: hypothetical protein [K12868]
CNBA6540: hypothetical protein [K12869]
CNBD2390: hypothetical protein [K12870]
CNBC5760: hypothetical protein [K12733; EC 5.2.1.8]
CNBA7220: hypothetical protein [K12871]
CNBA6700: hypothetical protein [K12872]
CNBI2730: hypothetical protein [K12873]
CNBC0850: hypothetical protein [K13025; EC 5.6.2.7]
CNBC2070: hypothetical protein [K12876]
CNBD5080: hypothetical protein [K12877]
CNBG1380: hypothetical protein [K12878]
CNBB1460: hypothetical protein [K12879]
CNBG1520: hypothetical protein [K12881]
CNBG0920: hypothetical protein [K12881]
CNBB5200: hypothetical protein [K12882]
CNBI2540: hypothetical protein [K12883]
CNBJ0730: hypothetical protein [K12893]
CNBA2340: hypothetical protein [K12897]
CNBA3680: hypothetical protein [K12897]
CNBD4440: hypothetical protein [K12897]

This pathway is Spliceosome - Cryptococcus deneoformans B-3501A.
KEGG pathway cnb03040
Class: Genetic Information Processing > Transcription

After transcription, eukaryotic mRNA precursors contain protein-coding exons and noncoding introns. In the following splicing, introns are excised and exons are joined by a macromolecular complex, the spliceosome. The standard spliceosome is made up of five small nuclear ribonucleoproteins (snRNPs), U1, U2, U4, U5, and U6 snRNPs, and several spliceosome-associated proteins (SAPs). Spliceosomes are not a simple stable complex, but a dynamic family of particles that assemble on the mRNA precursor and help fold it into a conformation that allows transesterification to proceed. Various spliceosome forms (e.g. A-, B- and C-complexes) have been identified.
